Cardiolipin Biosynthesis CL(13:0/15:0/i-15:0/16:0) (SMP0666789)

Organism: Rattus norvegicus
Category: Metabolite Pathway / Metabolic
Propagated by homology from SMP0226075

Summary:
Cardiolipin (CL) is an important component of the inner mitochondrial membrane where it constitutes about 20% of the total lipid composition. It is essential for the optimal function of numerous enzymes that are involved in mitochondrial energy metabolism (Wikipedia). Cardiolipin biosynthesis occurs mainly in the mitochondria, but there also exists an alternative synthesis route for CDP-diacylglycerol that takes place in the endoplasmic reticulum. This second route may supplement this pathway. All membrane-localized enzymes are coloured dark green in the image. First, dihydroxyacetone phosphate (or glycerone phosphate) from glycolysis is used by the cytosolic enzyme glycerol-3-phosphate dehydrogenase [NAD(+)] to synthesize sn-glycerol 3-phosphate. Second, the mitochondrial outer membrane enzyme glycerol-3-phosphate acyltransferase esterifies an acyl-group to the sn-1 position of sn-glycerol 3-phosphate to form 1-acyl-sn-glycerol 3-phosphate (lysophosphatidic acid or LPA). Third, the enzyme 1-acyl-sn-glycerol-3-phosphate acyltransferase converts LPA into phosphatidic acid (PA or 1,2-diacyl-sn-glycerol 3-phosphate) by esterifying an acyl-group to the sn-2 position of the glycerol backbone. PA is then transferred to the inner mitochondrial membrane to continue cardiolipin synthesis. Fourth, magnesium-dependent phosphatidate cytidylyltransferase catalyzes the conversion of PA into CDP-diacylglycerol. Fifth, CDP-diacylglycerol--glycerol-3-phosphate 3-phosphatidyltransferase synthesizes phosphatidylglycerophosphate (PGP). Sixth, phosphatidylglycerophosphatase and protein-tyrosine phosphatase dephosphorylates PGP to form phosphatidylglycerol (PG). Last, cardiolipin synthase catalyzes the synthesis of cardiolipin by transferring a phosphatidyl group from a second CDP-diacylglycerol to PG. It requires a divalent metal cation cofactor.

References:
PMID 15057822, PMID 22673903, PMID 15489334, PMID 15632090